AGORA 1.03 Paraprevotella clara YIT 11840: Vitamin B6 metabolism
Organism: Paraprevotella clara YIT 11840
10 reactions and 9 genes.

1. Erythrose 4-phosphate dehydrogenase, EC 1.2.1.72
   D-Erythrose 4-phosphate + H2O + NAD+ <-> 4-Phospho-D-erythronate + 2 H+ + NADH  (cytosol)
   Genes: 762968.3.peg.2174

2. Erythronate 4-phosphate (4per) dehydrogenase, EC 1.1.1.290
   4-Phospho-D-erythronate + NAD+ <-> H+ + NADH + 2-Oxo-3-hydroxy-4-phosphobutanoate  (cytosol)
   Genes: 762968.3.peg.1257 or 762968.3.peg.603 or 762968.3.peg.709

3. O-Phospho-4-hydroxy-L-threonine:2-oxoglutarate aminotransferase, EC 2.6.1.52
   L-glutamate(1-) + 2-Oxo-3-hydroxy-4-phosphobutanoate <-> 2-Oxoglutarate + O-Phospho-4-hydroxy-L-threonine  (cytosol)
   Genes: 762968.3.peg.1538

4. 4-Hydroxy-L-threonine synthase, EC 4.2.3, 4.2.3.1
   H2O + O-Phospho-4-hydroxy-L-threonine -> 4-Hydroxy-L-threonine + phosphate  (cytosol)
   Genes: g.27713.CDS.779

5. Pyridoxine 5-phosphate synthase
   1-deoxy-D-xylulose 5-phosphate + NAD+ + O-Phospho-4-hydroxy-L-threonine -> CO2 + 2 H2O + H+ + NADH + Pyridoxine 5-phosphate + phosphate  (cytosol)
   Genes: 762968.3.peg.539

6. pyridoxine 5-phosphate oxidase (anaerboic
   NAD+ + Pyridoxine 5-phosphate -> H+ + NADH + Pyridoxal 5-phosphate  (cytosol)

7. NAD-dependent threonine 4-phosphate dehydrogenase
   NAD+ + O-Phospho-4-hydroxy-L-threonine <-> 2-Amino-3-oxo-4-phosphonooxybutyrate + H+ + NADH  (cytosol)
   Genes: g.27713.CDS.1954 or g.27713.CDS.1954

8. 4-hydroxythreonine-4-phosphate dehydrogenase
   2-Amino-3-oxo-4-phosphonooxybutyrate + H+ -> 3-Amino-2-oxopropyl phosphate + CO2  (cytosol)
   Genes: g.27713.CDS.1954

9. pyridoxine 5-phosphate synthase
   3-Amino-2-oxopropyl phosphate + 1-deoxy-D-xylulose 5-phosphate -> 2 H2O + H+ + Pyridoxine 5-phosphate + phosphate  (cytosol)
   Genes: g.27713.CDS.401

10. Pyridoxamine 5-Phosphate Oxidase
   H2O + O2 + Pyridoxamine 5-phosphate -> Hydrogen peroxide + Ammonium + Pyridoxal 5-phosphate  (cytosol)